Glycine, serine and threonine metabolism in Homo sapiens
Subsystem of blankName (saracardoso/Metabolic_Models), a genome-scale metabolic model of Homo sapiens. It holds 63 reactions and 50 genes.

1. MAR00457, EC 2.7.1.31
   ATP + glycerate -> 3-phospho-D-glycerate + ADP + H+  (cytosol)
   Genes: GLYCTK
   Evidence: PMID 16753811, 216417, 2537226, 6252205 Closed in the default model.

2. MAR03839, EC 1.1.1.95
   3-phospho-D-glycerate + NAD+ <-> 3-phosphonooxypyruvate + H+ + NADH  (cytosol)
   Genes: PHGDH or UBAC2
   Evidence: PMID 14645240

3. MAR03841, EC 2.6.1.52
   3-phosphonooxypyruvate + glutamate <-> 3-phosphoserine + AKG  (cytosol)
   Genes: PSAT1
   Evidence: PMID 12633500, 6089514

4. MAR03843, EC 3.1.3.3
   3-phosphoserine + H2O -> Pi + serine  (cytosol)
   Genes: VPS29 or PSPH
   Evidence: PMID 4307821 Closed in the default model.

5. MAR03845, EC 2.1.2.1
   serine + THF <-> 5,10-methylene-THF + glycine + H2O  (cytosol)
   Genes: SHMT1
   Evidence: PMID 10762066, 6821365, 8505317

6. MAR03901, EC 2.1.1.20
   glycine + SAM -> H+ + SAH + sarcosine  (cytosol)
   Genes: GNMT
   Evidence: PMID 9597750 Closed in the default model.

7. MAR04700, EC 1.5.8.4
   formaldehyde + H+ + NADPH + sarcosine -> dimethylglycine + H2O + NADP+  (cytosol)
   Genes: PDPR or DMGDH Closed in the default model.

8. MAR04582, EC 2.1.4.1
   arginine + glycine -> guanidinoacetate + ornithine  (cytosol)
   Genes: GATM
   Evidence: PMID 15465786, 9148748 Closed in the default model.

9. Formation of Hexanoyl-Glycine, EC 2.3.1.13
   glycine + hexanoyl-CoA -> CoA + H+ + Hexanoyl-Glycine  (cytosol)
   Genes: GLYAT
   Evidence: PMID 500826, 8283379, 22133302, 8725270 Closed in the default model.

10. Formation of Suberyl-Glycine, EC 2.3.1.13
   glycine + Suberyl Coenzyme A -> CoA + H+ + Suberyl-Glycine  (cytosol)
   Genes: GLYAT
   Evidence: PMID 2775902, 947635 Closed in the default model.

11. MAR03883, EC 4.3.1.17, 4.3.1.19
   serine -> H+ + NH3 + pyruvate  (cytosol)
   Genes: SDS or SDSL or SRR
   Evidence: PMID 4433562 Closed in the default model.

12. MAR04198, EC 2.6.1.51
   pyruvate + serine -> alanine + hydroxypyruvate  (cytosol)
   Genes: AGXT
   Evidence: PMID 10347152, 6469715

13. MAR04200, EC 4.3.1.17, 4.3.1.19
   serine -> dehydroalanine + H2O  (cytosol)
   Genes: SDS or SDSL or SRR
   Evidence: PMID 4433562

14. MAR03974, EC 4.3.1.17, 4.3.1.19
   dehydroalanine + H2O -> H+ + NH3 + pyruvate  (cytosol)
   Genes: SDS or SDSL or SRR
   Evidence: PMID 15618015, 4156834 Closed in the default model.

15. MAR00460, EC 2.7.1.31
   ATP + glycerate -> 3-phospho-D-glycerate + ADP + H+  (mitochondria)
   Genes: GLYCTK
   Evidence: PMID 16753811, 216417, 2537226, 6252205

16. MAR03750, EC 2.3.1.13
   CoA + H+ + isobutyrylglycine -> glycine + isobutyryl-CoA  (mitochondria)
   Genes: GLYAT or GLYATL2 or GLYATL1
   Evidence: PMID 3707752 Closed in the default model.

17. MAR03771, EC 2.3.1.13
   CoA + H+ + isovalerylglycine <-> glycine + isovaleryl-CoA  (mitochondria)
   Genes: GLYAT or GLYATL2 or GLYATL1
   Evidence: PMID 3707752

18. MAR03782, EC 2.3.1.13
   2-methylbutyryl-CoA + glycine -> 2-methylbutyrylglycine + CoA + H+  (mitochondria)
   Genes: GLYAT or GLYATL2 or GLYATL1
   Evidence: PMID 3707752 Closed in the default model.

19. MAR03847, EC 2.3.1.29
   CoA + L-2-amino-3-oxobutanoic acid <-> acetyl-CoA + glycine  (mitochondria)
   Genes: GCAT

20. Acetylation of Glycine
   acetyl-CoA + glycine -> CoA + H+ + Acetyl-Glycine  (mitochondria)
   Evidence: PMID 24816252

21. Acetylation of Threonine
   acetyl-CoA + threonine -> CoA + H+ + Acetyl-Threonine  (mitochondria)
   Evidence: PMID 24816252 Closed in the default model.

22. Acetylation of Homoserine
   acetyl-CoA + homoserine -> CoA + H+ + Acetylhomoserine  (mitochondria)
   Evidence: PMID 24816252 Closed in the default model.

23. MAR03939, EC 2.3.1.37
   2-amino-3-oxoadipate + CoA <-> glycine + succinyl-CoA  (mitochondria)
   Genes: ALAS1 or ALAS2 or CPNE7
   Evidence: PMID 7592562

24. MAR04742, EC 2.3.1.37
   glycine + H+ + succinyl-CoA -> 5-aminolevulinate + CO2 + CoA  (mitochondria)
   Genes: ALAS1 or ALAS2 or CPNE7
   Evidence: PMID 7592562

25. MAR04792, EC 2.1.2.1
   5,10-methylene-THF + glycine + H2O <-> serine + THF  (mitochondria)
   Genes: SHMT2
   Evidence: PMID 10762066, 6821365, 8505317

26. MAR08434, EC 1.8.1.4, 2.1.2.10
   S-aminomethyldihydrolipoamide + THF -> 5,10-methylene-THF + dihydrolipoamide + H+ + NH3  (mitochondria)
   Genes: DLD and GCSH and AMT and GLDC

27. MAR06409, EC 1.8.1.4, 2.1.2.10
   H+ + lipoamide + NADH <-> dihydrolipoamide + NAD+  (mitochondria)
   Genes: DLD and GCSH and AMT and GLDC
   Evidence: PMID 2643922

28. MAR08436, EC 1.8.1.4, 2.1.2.10
   S-aminomethyldihydrolipoylprotein + THF -> 5,10-methylene-THF + dihydrolipoylprotein + H+ + NH3  (mitochondria)
   Genes: DLD and GCSH and AMT and GLDC

29. MAR08437, EC 1.8.1.4, 2.1.2.10
   H+ + lipoylprotein + NADH <-> dihydrolipoylprotein + NAD+  (mitochondria)
   Genes: DLD and GCSH and AMT and GLDC

30. MAR08433, EC 1.8.1.4, 2.1.2.10
   glycine + H+ + lipoamide -> CO2 + S-aminomethyldihydrolipoamide  (mitochondria)
   Genes: DLD and GCSH and AMT and GLDC

31. MAR08435, EC 1.4.4.2
   glycine + H+ + lipoylprotein -> CO2 + S-aminomethyldihydrolipoylprotein  (mitochondria)
   Genes: DLD and GCSH and AMT and GLDC

32. Formation of Propionyl-Glycine, EC 2.3.1.13
   glycine + propanoyl-CoA -> CoA + H+ + Propionyl-Glycine  (mitochondria)
   Genes: GLYAT Closed in the default model.

33. Formation of Tiglylglycine, EC 2.3.1.13
   glycine + tiglyl-CoA -> CoA + H+ + Tiglyl Glycine  (mitochondria)
   Genes: GLYAT Closed in the default model.

34. MAR03770, EC 1.3.8.5
   3-methylcrotonyl-CoA + FADH2 <-> FAD + isovaleryl-CoA  (mitochondria)
   Genes: ACADSB

35. MAR03752, EC 1.3.8.5
   FADH2 + methacrylyl-CoA <-> FAD + isobutyryl-CoA  (mitochondria)
   Genes: ACADSB

36. MAR03772, EC 2.3.1.13
   3-methylcrotonoylglycine + CoA + H+ -> 3-methylcrotonyl-CoA + glycine  (mitochondria)
   Genes: GLYAT or GLYATL2 or GLYATL1
   Evidence: PMID 657530, 11406611 Closed in the default model.

37. MAR03784, EC 1.3.8.5
   2-methylbutyryl-CoA + FAD <-> FADH2 + tiglyl-CoA  (mitochondria)
   Genes: ACADSB

38. MAR03849, EC 1.5.3.1, 1.5.99.1
   H2O + O2 + sarcosine -> formaldehyde + glycine + H2O2  (peroxisome)
   Genes: SARDH or PIPOX Closed in the default model.

39. MAR04789, EC 1.4.3.3
   glycine + H2O + O2 -> glyoxalate + H+ + H2O2 + NH3  (peroxisome)
   Genes: DAO Closed in the default model.

40. MAR04791, EC 2.6.1.44
   alanine + glyoxalate -> glycine + pyruvate  (peroxisome)
   Genes: AGXT Closed in the default model.

41. MAR04467, EC 2.6.1.51
   pyruvate + serine -> alanine + hydroxypyruvate  (peroxisome)
   Genes: AGXT Closed in the default model.

42. MAR03852, EC 1.4.3.21
   aminoacetone + H2O + O2 -> H+ + H2O2 + methylglyoxal + NH3  (cytosol)
   Genes: AOC3 Closed in the default model.

43. MAR03856, EC 1.1.1.79, 1.1.1.81
   H+ + methylglyoxal + NADH -> D-lactaldehyde + NAD+  (cytosol)
   Genes: GRHPR

44. MAR03860
   H+ + L-2-amino-3-oxobutanoic acid -> aminoacetone + CO2  (mitochondria)

45. MAR04199, EC 3.5.1.14
   H2O + N-acetyl-L-alanine -> acetate + alanine  (cytosol)
   Genes: ABHD14A-ACY1 or ACY1
   Evidence: PMID 9518469 Closed in the default model.

46. MAR04584, EC 2.7.3.2
   ATP + creatine <-> ADP + creatine-phosphate + H+  (cytosol)
   Genes: CKM or CKMT2 or CKB or CKMT1A or CKMT1B

47. MAR04696, EC 1.1.99.1
   choline + NAD+ -> betaine_aldehyde + H+ + NADH  (cytosol)
   Genes: CHDH

48. MAR04697, EC 1.2.1.8
   betaine_aldehyde + H2O + NAD+ -> betaine + 2 H+ + NADH  (cytosol)
   Genes: ALDH7A1
   Evidence: PMID 10505788, 7646513

49. MAR04699, EC 2.1.1.5
   betaine + homocysteine -> dimethylglycine + methionine  (cytosol)
   Genes: BHMT2 or BHMT

50. MAR04698, EC 1.2.1.8
   betaine_aldehyde + H2O + NADP+ -> betaine + 2 H+ + NADPH  (cytosol)
   Genes: ALDH7A1
   Evidence: PMID 10505788, 7646513

51. MAR04788, EC 2.6.1.44
   alanine + glyoxalate -> glycine + pyruvate  (mitochondria)
   Genes: AGXT2 or AGXT Closed in the default model.

52. MAR08439, EC 1.5.8.4
   dimethylglycine + FAD + H2O -> FADH2 + formaldehyde + sarcosine  (mitochondria)
   Genes: DMGDH Closed in the default model.

53. MAR08441, EC 1.1.99.1
   choline + FAD -> betaine_aldehyde + FADH2  (mitochondria)
   Genes: CHDH

54. MAR08440, EC 1.2.1.8
   betaine_aldehyde + H2O + NAD+ -> betaine + 2 H+ + NADH  (mitochondria)
   Genes: ALDH7A1

55. MAR09718, EC 2.7.1.39
   ATP + homoserine -> ADP + H+ + O-phospho-L-homoserine  (cytosol)

56. MAR09486, EC 4.2.3.1
   H2O + O-phospho-L-homoserine -> Pi + threonine  (cytosol)
   Genes: THNSL1

57. MAR04284
   threonine -> acetaldehyde + glycine  (cytosol) Closed in the default model.

58. MAR04348, EC 4.3.1.19
   threonine -> 2-oxobutyrate + H+ + NH3  (cytosol)
   Genes: SDS or SDSL

59. MAR08442, EC 1.2.7.2
   2-oxobutyrate + CoA + NAD+ -> CO2 + NADH + propanoyl-CoA  (cytosol) Closed in the default model.

60. MAR05392, EC 6.3.2.17
   6 ATP + 6 glutamate + THF -> 6 ADP + 6 H+ + 6 Pi + THF-hexaglutamate  (cytosol)
   Genes: FPGS
   Evidence: PMID 16859665, 2645826, 2695555, 7027025, 7142207

61. MAR05393, EC 3.4.19.9
   6 H2O + THF-hexaglutamate -> 6 glutamate + THF  (cytosol)
   Genes: GGH
   Evidence: PMID 12909365, 16859665

62. MAR07702, EC 1.1.1.79, 1.1.1.81
   glyoxalate + H+ + NADPH <-> glycolate + NADP+  (cytosol)
   Genes: GRHPR

63. MAR07703, EC 1.1.3.15
   glycolate + O2 -> glyoxalate + H2O2  (cytosol)
   Genes: HAO1 or HAO2 Closed in the default model.